Pathway: Ubiquinone and other terpenoid-quinone biosynthesis - Shewanella sp. ANA-3
KEGG pathway shn00130
Organism: Shewanella sp. ANA-3 (Prokaryotes > Bacteria > other Gammaproteobacteria > Shewanella)
Genes are placed on KEGG's reference pathway by orthology. The organism may not use every step.
Class: Metabolism > Metabolism of cofactors and vitamins

Menaquinone biosynthesis, chorismate (+ polyprenyl-PP) => menaquinol (module M00116, complete in this genome):
(1) Chorismate <=> Isochorismate (R01717, EC 5.4.4.2). Catalysed by menaquinone-specific isochorismate synthase: Shewana3_4071.
(2) Isochorismate => 2-Succinyl-5-enolpyruvyl-6-hydroxy-3-cyclohexene-1-carboxylate. Isochorismate + 2-Oxoglutarate <=> 2-Succinyl-5-enolpyruvyl-6-hydroxy-3-cyclohexene-1-carboxylate + CO2 (R08165, EC 2.2.1.9). Catalysed by 2-succinyl-5-enolpyruvyl-6-hydroxy-3-cyclohexene-1-carboxylate synthase: Shewana3_3965.
(3) 2-Succinyl-5-enolpyruvyl-6-hydroxy-3-cyclohexene-1-carboxylate => (1R,6R)-6-Hydroxy-2-succinylcyclohexa-2,4-diene-1-carboxylate. 2-Succinyl-5-enolpyruvyl-6-hydroxy-3-cyclohexene-1-carboxylate <=> (1R,6R)-6-Hydroxy-2-succinylcyclohexa-2,4-diene-1-carboxylate + Pyruvate (R08166, EC 4.2.99.20). Catalysed by 2-succinyl-6-hydroxy-2,4-cyclohexadiene-1-carboxylate synthase: Shewana3_3966.
(4) (1R,6R)-6-Hydroxy-2-succinylcyclohexa-2,4-diene-1-carboxylate => 2-Succinylbenzoate. 2-Succinylbenzoate + H2O <=> (1R,6R)-6-Hydroxy-2-succinylcyclohexa-2,4-diene-1-carboxylate (R04031, EC 4.2.1.113). Catalysed by o-succinylbenzoate synthase: Shewana3_3967.
(5) 2-Succinylbenzoate => 2-Succinylbenzoyl-CoA. ATP + 2-Succinylbenzoate + CoA <=> AMP + Diphosphate + 2-Succinylbenzoyl-CoA (R04030, EC 6.2.1.26). Catalysed by o-succinylbenzoate---CoA ligase: Shewana3_3968.
(6) 2-Succinylbenzoyl-CoA <=> 1,4-Dihydroxy-2-naphthoyl-CoA. 2-Succinylbenzoyl-CoA <=> 1,4-Dihydroxy-2-naphthoyl-CoA + H2O (R07263, EC 4.1.3.36). Catalysed by naphthoate synthase: Shewana3_4123.
(7) 1,4-Dihydroxy-2-naphthoyl-CoA => 1,4-Dihydroxy-2-naphthoate. 1,4-Dihydroxy-2-naphthoyl-CoA + H2O <=> 1,4-Dihydroxy-2-naphthoate + CoA (R07262, EC 3.1.2.28). Catalysed by 1,4-dihydroxy-2-naphthoyl-CoA hydrolase: Shewana3_0906.
(8) 1,4-Dihydroxy-2-naphthoate + all-trans-Polyprenyl diphosphate => Demethylmenaquinol. all-trans-Polyprenyl diphosphate + 1,4-Dihydroxy-2-naphthoate <=> Demethylmenaquinol + Diphosphate + CO2 (R10757, EC 2.5.1.74). Catalysed by 1,4-dihydroxy-2-naphthoate polyprenyltransferase: Shewana3_1686.
(9) Demethylmenaquinol => Menaquinol. Demethylmenaquinol + S-Adenosyl-L-methionine <=> Menaquinol + S-Adenosyl-L-homocysteine (R09736, EC 2.1.1.163). Catalysed by demethylmenaquinone methyltransferase / 2-methoxy-6-polyprenyl-1,4-benzoquinol methylase: Shewana3_3725.

Ubiquinone biosynthesis, prokaryotes, chorismate (+ polyprenyl-PP) => ubiquinol (module M00117, complete in this genome):
(1) Chorismate <=> 4-Hydroxybenzoate. 4-Hydroxybenzoate + Pyruvate <=> Chorismate (R01302, EC 4.1.3.40). Catalysed by chorismate lyase: Shewana3_0125.
(2) 4-Hydroxybenzoate + all-trans-Polyprenyl diphosphate => 4-Hydroxy-3-polyprenylbenzoate. all-trans-Polyprenyl diphosphate + 4-Hydroxybenzoate <=> 4-Hydroxy-3-polyprenylbenzoate + Diphosphate (R05000, EC 2.5.1.39). Catalysed by 4-hydroxybenzoate polyprenyltransferase: Shewana3_0470.
(3) 4-Hydroxy-3-polyprenylbenzoate => 2-Polyprenylphenol. 2-Polyprenylphenol + CO2 <=> 4-Hydroxy-3-polyprenylbenzoate (R04985, EC 4.1.1.98). Catalysed by 4-hydroxy-3-polyprenylbenzoate decarboxylase: Shewana3_0506; flavin prenyltransferase: Shewana3_0792.
(4) 2-Polyprenylphenol => 2-Polyprenyl-6-hydroxyphenol. 2-Polyprenylphenol + NADPH + H+ + Oxygen <=> 2-Polyprenyl-6-hydroxyphenol + NADP+ + H2O (R08768, EC 1.14.13.240). Catalysed by 2-polyprenylphenol 6-hydroxylase: Shewana3_3502.
(5) 2-Polyprenyl-6-hydroxyphenol => 2-Polyprenyl-6-methoxyphenol. 2-Polyprenyl-6-hydroxyphenol + S-Adenosyl-L-methionine <=> 2-Polyprenyl-6-methoxyphenol + S-Adenosyl-L-homocysteine (R08769, EC 2.1.1.222). Catalysed by 2-polyprenyl-6-hydroxyphenyl methylase / 3-demethylubiquinone-9 3-methyltransferase: Shewana3_1971.
(6) 2-Polyprenyl-6-methoxyphenol => 2-Methoxy-6-all-trans-polyprenyl-1,4-benzoquinol. 2-Polyprenyl-6-methoxyphenol + Oxygen <=> 2-Methoxy-6-all-trans-polyprenyl-1,4-benzoquinol + H2O (R12658, EC 1.14.13.-). Catalysed by 2-octaprenyl-6-methoxyphenol hydroxylase: Shewana3_3503.
(7) 2-Methoxy-6-all-trans-polyprenyl-1,4-benzoquinol => 5-Methoxy-2-methyl-3-(all-trans-polyprenyl)benzene-1,4-diol. S-Adenosyl-L-methionine + 2-Methoxy-6-all-trans-polyprenyl-1,4-benzoquinol <=> S-Adenosyl-L-homocysteine + 5-Methoxy-2-methyl-3-(all-trans-polyprenyl)benzene-1,4-diol (R09737, EC 2.1.1.201). Catalysed by demethylmenaquinone methyltransferase / 2-methoxy-6-polyprenyl-1,4-benzoquinol methylase: Shewana3_3725.
(8) 5-Methoxy-2-methyl-3-(all-trans-polyprenyl)benzene-1,4-diol => 3-Demethylubiquinol. 5-Methoxy-2-methyl-3-(all-trans-polyprenyl)benzene-1,4-diol + Reduced acceptor + Oxygen <=> 3-Demethylubiquinol + Acceptor + H2O (R12067, EC 1.14.99.60). Catalysed by 3-demethoxyubiquinol 3-hydroxylase: Shewana3_1010.
(9) 3-Demethylubiquinol => Ubiquinol. S-Adenosyl-L-methionine + 3-Demethylubiquinol <=> S-Adenosyl-L-homocysteine + Ubiquinol (R12657, EC 2.1.1.64). Catalysed by 2-polyprenyl-6-hydroxyphenyl methylase / 3-demethylubiquinone-9 3-methyltransferase: Shewana3_1971.

Further reactions:
Phylloquinone => Phylloquinol. Phylloquinone + NADH + H+ <=> Phylloquinol + NAD+ (R03816, EC 1.6.5.2). Catalysed by NAD(P)H dehydrogenase (quinone): Shewana3_0087.
Links 2-Polyprenyl-3-methyl-6-methoxy-1,4-benzoquinone and 2-Polyprenyl-3-methyl-5-hydroxy-6-methoxy-1,4-benzoquinone. 2-Polyprenyl-3-methyl-6-methoxy-1,4-benzoquinone + Reduced acceptor + Oxygen <=> 2-Polyprenyl-3-methyl-5-hydroxy-6-methoxy-1,4-benzoquinone + Acceptor + H2O (R08775, EC 1.14.13.-). Catalysed by 3-demethoxyubiquinol 3-hydroxylase: Shewana3_1010.
Menaquinone => Menaquinol. Menaquinone + H+ + NADH <=> Menaquinol + NAD+ (R02964, EC 1.6.5.2). Catalysed by NAD(P)H dehydrogenase (quinone): Shewana3_0087.
3-(4-Hydroxyphenyl)pyruvate => Homogentisate. 3-(4-Hydroxyphenyl)pyruvate + Oxygen <=> Homogentisate + CO2 (R02521, EC 1.13.11.27). Catalysed by 4-hydroxyphenylpyruvate dioxygenase: Shewana3_2482.
2-Polyprenyl-6-methoxyphenol + Oxygen <=> 2-Polyprenyl-6-methoxy-1,4-benzoquinone + H2O (R08773, EC 1.14.13.-). Catalysed by 2-octaprenyl-6-methoxyphenol hydroxylase: Shewana3_3503.
2-Polyprenyl-6-methoxy-1,4-benzoquinone + S-Adenosyl-L-methionine <=> 2-Polyprenyl-3-methyl-6-methoxy-1,4-benzoquinone + S-Adenosyl-L-homocysteine (R08774). Catalysed by demethylmenaquinone methyltransferase / 2-methoxy-6-polyprenyl-1,4-benzoquinol methylase: Shewana3_3725.

Modules complete in this genome:
Menaquinone biosynthesis, chorismate (+ polyprenyl-PP) => menaquinol (M00116)
Ubiquinone biosynthesis, prokaryotes, chorismate (+ polyprenyl-PP) => ubiquinol (M00117)
Ubiquinone biosynthesis, O2-independent, prokaryotes, chorismate (+ polyprenyl-PP) => ubiquinol (M00989)
